Path2Models BMID000000141065: Dioxin degradation
Organism: Enterobacter cloacae EcWSU1
7 reactions and 5 genes.
The model assigns no subsystems; reactions are grouped by the KEGG pathway of their KEGG reaction, so a group may be only a fragment of its pathway. Arrows are two-way because the pipeline did not curate directions.

- H(+) + NADH(2-) + acetyl-CoA(4-) ⇌ CoA + acetaldehyde + NAD(+) in the intracellular. acetaldehyde:NAD+ oxidoreductase (CoA-acetylating) (EC 1.2.1.10), encoded by EcWSU1_02588 or MetaCyc_GHCE_148_MONOMER or MetaCyc_GHCE_545_MONOMER. KEGG R00228.
- H(+) + NADH(2-) + biphenyl + dioxygen ⇌ (1S,2R)-3-phenylcyclohexa-3,5-diene-1,2-diol + NAD(+) in the intracellular. biphenyl,NADH2:oxygen oxidoreductase (2,3-hydroxylating) (EC 1.14.12.18), encoded by EcWSU1_03737. KEGG R05263.
- H(+) + biphenyl + dioxygen + NADPH ⇌ (1S,2R)-3-phenylcyclohexa-3,5-diene-1,2-diol + NADP(+) in the intracellular. biphenyl,NADH:oxygen oxidoreductase (2,3-hydroxylating) (EC 1.14.12.18), encoded by EcWSU1_03737. KEGG R05264.
- H(+) + dioxygen + NADPH + 4-chlorobiphenyl ⇌ NADP(+) + (1S,2R)-3-(4-chlorophenyl)cyclohexa-3,5-diene-1,2-diol in the intracellular. R05262 (EC 1.14.12.18), encoded by EcWSU1_03737. KEGG R05262.
- H(+) + NADH(2-) + dioxygen + 4-chlorobiphenyl ⇌ (1S,2R)-3-(4-chlorophenyl)cyclohexa-3,5-diene-1,2-diol + NAD(+) in the intracellular. biphenyl,NADH:oxygen oxidoreductase (2,3-hydroxylating) (EC 1.14.12.18), encoded by EcWSU1_03737. KEGG R05261.
- (3E)-2-oxohex-3-enedioate ⇌ (3E)-2-oxohex-3-enedioate in the intracellular. R03966 (EC 5.3.2.-, 5.3.2.6), encoded by EcWSU1_02369. KEGG R03966.
- H(+) + (3E)-2-oxohex-3-enedioate ⇌ CO(2) + 2-Hydroxy-2,4-pentadienoate in the intracellular. 4-Oxalocrotonate carboxy-lyase (EC 4.1.1.77), no gene assigned. KEGG R02602.

Genes: EcWSU1_02369, EcWSU1_02588, MetaCyc_GHCE_148_MONOMER, MetaCyc_GHCE_545_MONOMER, EcWSU1_03737